EMBL GEMs Variovorax paradoxus EPS: Fatty Acid Degradation
Organism: Variovorax paradoxus EPS
3 reactions and 8 genes.
The model file names no subsystems; reactions are grouped by the subsystem or pathway that their identifiers have in BiGG, VMH, KEGG or MetaCyc, so a group may be only a fragment of its pathway.

1. Acyl-CoA dehydrogenase (butanoyl-CoA), EC 1.3.99.2
   Crotonoyl-CoA + H+ + NADH → Butanoyl-CoA + NAD+  (cytosol)
   Genes: WP_013538807.1 or WP_013540825.1 or WP_013542855.1 or WP_013543630.1

2. Acyl-CoA dehydrogenase (hexanoyl-CoA), EC 1.3.1.44
   H+ + Trans-Hex-2-enoyl-CoA + NADH → Hexanoyl-CoA (n-C6:0CoA) + NAD+  (cytosol)
   Genes: WP_013540041.1 or WP_013540825.1 or WP_013543630.1

3. Fatty acid  CoA ligase  tetradecanoate
   ATP + CoA + Tetradecanoate (n-C14:0) → AMP + Diphosphate + Tetradecanoyl-CoA (n-C14:0CoA)  (cytosol)
   Genes: WP_013540693.1 or WP_013543717.1 or WP_013543813.1

Genes: WP_013538807.1, WP_013540825.1, WP_013542855.1, WP_013543630.1, WP_013540041.1, WP_013540693.1, WP_013543717.1, WP_013543813.1